Methylglyoxal Metabolism in an organism or community that the file does not name
Subsystem of SRR9275346.asm1 (Gibbons-Lab/2021_microbiome_course_data), a genome-scale metabolic model of an organism or community that the file does not name. It holds 4 reactions and 7 genes.
The model file names no subsystems; reactions are grouped by the subsystem or pathway that their identifiers have in BiGG, VMH, KEGG or MetaCyc, so a group may be only a fragment of its pathway.

1. Methylglyoxal synthase, EC 4.2.3.3
   Dihydroxyacetone phosphate -> Methylglyoxal + Phosphate  (cytosol)
   Genes: k141_392_115 (can also be spontaneous)

2. Aldose reductase (methylglyoxal), EC 1.1.1.-
   H+ + Methylglyoxal + NADPH -> Acetol cytosol + NADP+  (cytosol)
   Genes: k141_511_67 or k141_625_85 or k141_711_147 or k141_711_482 or k141_848_122

3. D-Lactaldehyde:NAD+ 1-oxidoreductase, EC 1.1.1.78, 1.1.1.79
   H+ + Methylglyoxal + NADH -> D-Lactaldehyde + NAD+  (cytosol)
   Genes: k141_511_67 or k141_711_482

4. Lacaldehyde reductase (R-propane-1,2-diol forming), EC 1.1.1.77
   H+ + D-Lactaldehyde + NADH <-> (R)-Propane-1,2-diol + NAD+  (cytosol)
   Genes: k141_459_19 or k141_711_482

Genes: k141_511_67, k141_625_85, k141_711_147, k141_711_482, k141_848_122, k141_459_19, k141_392_115